One subsystem of Model Exported from COBRA Toolbox (hongzhonglu/yeast_GEM_multi_omics_analysis), a genome-scale metabolic model of Saccharomyces cerevisiae S288C: 72 reactions and 3 genes.

- laurate (s_1065) ⇌ laurate (s_2832) in the cytoplasm. laurate transport, cytoplasm-ER membrane, no gene assigned.
- myristate (s_1161) ⇌ myristate (s_2835) in the cytoplasm. myristate transport, cytoplasm-ER membrane, no gene assigned.
- palmitate (s_1286) ⇌ palmitate (s_2836) in the cytoplasm. palmitate transport, cytoplasm-ER membrane, no gene assigned.
- palmitoleate (s_1293) ⇌ palmitoleate (s_2837) in the cytoplasm. palmitoleate transport, cytoplasm-ER membrane, no gene assigned.
- stearate (s_1449) ⇌ stearate (s_2838) in the cytoplasm. stearate transport, cytoplasm-ER membrane, no gene assigned.
- oleate (s_1260) ⇌ oleate (s_2839) in the cytoplasm. oleate transport, cytoplasm-ER membrane, no gene assigned.
- malonyl-CoA (s_1101) ⇌ malonyl-CoA (s_2782) in the cytoplasm. malonyl-CoA transport, cytoplasm-ER membrane, no gene assigned.
- lauroyl-CoA (s_1073) ⇌ lauroyl-CoA (s_2781) in the cytoplasm. lauroyl-CoA transport, cytoplasm-ER membrane, no gene assigned.
- myristoyl-CoA (s_1176) ⇌ myristoyl-CoA (s_2787) in the cytoplasm. myristoyl-CoA transport, cytoplasm-ER membrane, no gene assigned.
- palmitoyl-CoA (s_1302) ⇌ palmitoyl-CoA (s_2789) in the cytoplasm. palmitoyl-CoA transport, cytoplasm-ER membrane, no gene assigned.
- palmitoleoyl-CoA(4-) (s_2877) ⇌ palmitoleoyl-CoA(4-) (s_2819) in the cytoplasm. palmitoleoyl-CoA transport, cytoplasm-ER membrane, no gene assigned.
- stearoyl-CoA (s_1454) ⇌ stearoyl-CoA (s_2791) in the cytoplasm. stearoyl-CoA transport, cytoplasm-ER membrane, no gene assigned.
- oleoyl-CoA (s_1262) ⇌ oleoyl-CoA (s_2821) in the cytoplasm. oleoyl-CoA transport, cytoplasm-ER membrane, no gene assigned.
- icosanoyl-CoA (s_2878) ⇌ icosanoyl-CoA (s_2793) in the cytoplasm. icosanoyl-CoA transport, cytoplasm-ER membrane, no gene assigned.
- docosanoyl-CoA (s_2880) ⇌ docosanoyl-CoA (s_2795) in the cytoplasm. docosanoyl-CoA transport, cytoplasm-ER membrane, no gene assigned.
- tetracosanoyl-CoA (s_1479) ⇌ tetracosanoyl-CoA (s_2797) in the cytoplasm. tetracosanoyl-CoA transport, cytoplasm-ER membrane, no gene assigned.
- hexacosanoyl-CoA (s_0816) ⇌ hexacosanoyl-CoA (s_2816) in the cytoplasm. hexacosanoyl-CoA transport, cytoplasm-ER membrane, no gene assigned.
- H+ (s_0794) ⇌ H+ (s_2783) in the cytoplasm. H+ transport, cytoplasm-ER membrane, no gene assigned.
- H2O (s_0803) ⇌ H2O (s_2808) in the cytoplasm. H2O transport, cytoplasm-ER membrane, encoded by AQY2 or AQY1.
- CO2 (s_0456) ⇌ CO2 (s_2784) in the cytoplasm. CO2 transport, cytoplasm-ER membrane, no gene assigned.
- CoA (s_0529) ⇌ CoA (s_2785) in the cytoplasm. coenzyme A transport, cytoplasm-ER membrane, no gene assigned.
- NADPH (s_1212) ⇌ NADPH (s_2799) in the cytoplasm. NADPH transport, cytoplasm-ER membrane, no gene assigned.
- NADP(+) (s_1207) ⇌ NADP(+) (s_2800) in the cytoplasm. NADP(+) transport, cytoplasm-ER membrane, no gene assigned.
- oxygen (s_1275) ⇌ oxygen (s_2817) in the cytoplasm. O2 transport, cytoplasm-ER membrane, no gene assigned.
- NADH (s_1203) ⇌ NADH (s_2818) in the cytoplasm. NADH transport, cytoplasm-ER membrane, no gene assigned.
- NAD (s_1198) ⇌ NAD (s_2820) in the cytoplasm. NAD transport, cytoplasm-ER membrane, no gene assigned.
- glycerol 3-phosphate (s_0767) ⇌ glycerol 3-phosphate (s_2934) in the cytoplasm. glycerol 3-phosphate transport, cytoplasm-ER membrane, no gene assigned.
- dihydroxyacetone phosphate (s_0629) ⇌ dihydroxyacetone phosphate (s_2939) in the cytoplasm. dihydroxyacetone phosphate transport, cytoplasm-ER membrane, no gene assigned.
- diphosphate (s_0633) ⇌ diphosphate (s_2834) in the cytoplasm. diphosphate transport, cytoplasm-ER membrane, no gene assigned.
- phosphate (s_1322) ⇌ phosphate (s_2966) in the cytoplasm. phosphate transport, cytoplasm-ER membrane, no gene assigned.
- CTP (s_0539) ⇌ CTP (s_3083) in the cytoplasm. CTP transport, cytoplasm-ER membrane, no gene assigned.
- CDP (s_0467) ⇌ CDP (s_3215) in the cytoplasm. CDP transport, cytoplasm-ER membrane, no gene assigned.
- CMP (s_0526) ⇌ CMP (s_3108) in the cytoplasm. CMP transport, cytoplasm-ER membrane, no gene assigned.
- CDP-ethanolamine (s_0474) ⇌ CDP-ethanolamine (s_3216) in the cytoplasm. CDP-ethanolamine transport, cytoplasm-ER membrane, no gene assigned.
- CDP-choline (s_0469) ⇌ CDP-choline (s_3217) in the cytoplasm. CDP-choline transport, cytoplasm-ER membrane, no gene assigned.
- ATP (s_0434) ⇌ ATP (s_2831) in the cytoplasm. ATP transport, cytoplasm-ER membrane, no gene assigned.
- AMP (s_0423) ⇌ AMP (s_2833) in the cytoplasm. AMP transport, cytoplasm-ER membrane, no gene assigned.
- L-serine (s_1039) ⇌ L-serine (s_3107) in the cytoplasm. L-serine transport, cytoplasm-ER membrane, encoded by GAP1.
- myo-inositol (s_1153) ⇌ myo-inositol (s_3117) in the cytoplasm. myo-inositol transport, cytoplasm-ER membrane, no gene assigned.
- S-adenosyl-L-methionine (s_1416) ⇌ S-adenosyl-L-methionine (s_3182) in the cytoplasm. S-adenosyl-L-methionine transport, cytoplasm-ER membrane, no gene assigned.
- S-adenosyl-L-homocysteine (s_1413) ⇌ S-adenosyl-L-homocysteine (s_3183) in the cytoplasm. S-adenosyl-L-homocysteine transport, cytoplasm-ER membrane, no gene assigned.
- episterol (s_0657) ⇌ episterol (s_3432) in the cytoplasm. episterol transport, cytoplasm-ER membrane, no gene assigned.
- fecosterol (s_0700) ⇌ fecosterol (s_3435) in the cytoplasm. fecosterol transport, cytoplasm-ER membrane, no gene assigned.
- lanosterol (s_1059) ⇌ lanosterol (s_3438) in the cytoplasm. lanosterol transport, cytoplasm-ER membrane, no gene assigned.
- ergosterol (s_0666) ⇌ ergosterol (s_3441) in the cytoplasm. ergosterol transport, cytoplasm-ER membrane, no gene assigned.
- zymosterol (s_1569) ⇌ zymosterol (s_3444) in the cytoplasm. zymosterol transport, cytoplasm-ER membrane, no gene assigned.
- diglyceride (1-16:0, 2-16:1) (s_3497) ⇌ diglyceride (1-16:0, 2-16:1) (s_2967) in the cytoplasm. diglyceride (1-16:0, 2-16:1) transport, cytoplasm-ER membrane, no gene assigned.
- diglyceride (1-16:1, 2-16:1) (s_3500) ⇌ diglyceride (1-16:1, 2-16:1) (s_2969) in the cytoplasm. diglyceride (1-16:1, 2-16:1) transport, cytoplasm-ER membrane, no gene assigned.
- diglyceride (1-18:0, 2-16:1) (s_3502) ⇌ diglyceride (1-18:0, 2-16:1) (s_2971) in the cytoplasm. diglyceride (1-18:0, 2-16:1) transport, cytoplasm-ER membrane, no gene assigned.
- diglyceride (1-18:1, 2-16:1) (s_3504) ⇌ diglyceride (1-18:1, 2-16:1) (s_2973) in the cytoplasm. diglyceride (1-18:1, 2-16:1) transport, cytoplasm-ER membrane, no gene assigned.
- diglyceride (1-16:0, 2-18:1) (s_3506) ⇌ diglyceride (1-16:0, 2-18:1) (s_2968) in the cytoplasm. diglyceride (1-16:0, 2-18:1) transport, cytoplasm-ER membrane, no gene assigned.
- diglyceride (1-16:1, 2-18:1) (s_3508) ⇌ diglyceride (1-16:1, 2-18:1) (s_2970) in the cytoplasm. diglyceride (1-16:1, 2-18:1) transport, cytoplasm-ER membrane, no gene assigned.
- diglyceride (1-18:0, 2-18:1) (s_3510) ⇌ diglyceride (1-18:0, 2-18:1) (s_2972) in the cytoplasm. diglyceride (1-18:0, 2-18:1) transport, cytoplasm-ER membrane, no gene assigned.
- diglyceride (1-18:1, 2-18:1) (s_3512) ⇌ diglyceride (1-18:1, 2-18:1) (s_2974) in the cytoplasm. diglyceride (1-18:1, 2-18:1) transport, cytoplasm-ER membrane, no gene assigned.
- 1-phosphatidyl-1D-myo-inositol (1-16:0, 2-16:1) (s_3545) ⇌ 1-phosphatidyl-1D-myo-inositol (1-16:0, 2-16:1) (s_3118) in the cytoplasm. 1-phosphatidyl-1D-myo-inositol (1-16:0, 2-16:1) transport, cytoplasm-ER membrane, no gene assigned.
- 1-phosphatidyl-1D-myo-inositol (1-16:1, 2-16:1) (s_3547) ⇌ 1-phosphatidyl-1D-myo-inositol (1-16:1, 2-16:1) (s_3119) in the cytoplasm. 1-phosphatidyl-1D-myo-inositol (1-16:1, 2-16:1) transport, cytoplasm-ER membrane, no gene assigned.
- 1-phosphatidyl-1D-myo-inositol (1-18:0, 2-16:1) (s_3549) ⇌ 1-phosphatidyl-1D-myo-inositol (1-18:0, 2-16:1) (s_3120) in the cytoplasm. 1-phosphatidyl-1D-myo-inositol (1-18:0, 2-16:1) transport, cytoplasm-ER membrane, no gene assigned.
- 1-phosphatidyl-1D-myo-inositol (1-18:1, 2-16:1) (s_3551) ⇌ 1-phosphatidyl-1D-myo-inositol (1-18:1, 2-16:1) (s_3121) in the cytoplasm. 1-phosphatidyl-1D-myo-inositol (1-18:1, 2-16:1) transport, cytoplasm-ER membrane, no gene assigned.
- 1-phosphatidyl-1D-myo-inositol (1-16:0, 2-18:1) (s_3553) ⇌ 1-phosphatidyl-1D-myo-inositol (1-16:0, 2-18:1) (s_3122) in the cytoplasm. 1-phosphatidyl-1D-myo-inositol (1-16:0, 2-18:1) transport, cytoplasm-ER membrane, no gene assigned.
- 1-phosphatidyl-1D-myo-inositol (1-16:1, 2-18:1) (s_3555) ⇌ 1-phosphatidyl-1D-myo-inositol (1-16:1, 2-18:1) (s_3123) in the cytoplasm. 1-phosphatidyl-1D-myo-inositol (1-16:1, 2-18:1) transport, cytoplasm-ER membrane, no gene assigned.
- 1-phosphatidyl-1D-myo-inositol (1-18:0, 2-18:1) (s_3557) ⇌ 1-phosphatidyl-1D-myo-inositol (1-18:0, 2-18:1) (s_3124) in the cytoplasm. 1-phosphatidyl-1D-myo-inositol (1-18:0, 2-18:1) transport, cytoplasm-ER membrane, no gene assigned.
- 1-phosphatidyl-1D-myo-inositol (1-18:1, 2-18:1) (s_3559) ⇌ 1-phosphatidyl-1D-myo-inositol (1-18:1, 2-18:1) (s_3125) in the cytoplasm. 1-phosphatidyl-1D-myo-inositol (1-18:1, 2-18:1) transport, cytoplasm-ER membrane, no gene assigned.
- sn-glycero-3-phosphocholine (s_3447) ⇌ sn-glycero-3-phosphocholine (s_1433) in the cytoplasm. sn-glycero-3-phosphocholine transport, ER membrane-cytoplasm, no gene assigned.
- ergosterol ester backbone (s_3709) ⇌ ergosterol ester backbone (s_0672) in the cytoplasm. ergosterol ester transport, ER membrane-cytoplasm, no gene assigned. pseudo-reaction part of the SLIMEr formalism (PR #112); units in mg/gDWh
- phosphatidyl-L-serine backbone (s_3710) ⇌ phosphatidyl-L-serine backbone (s_1337) in the cytoplasm. phosphatidyl-L-serine transport, ER membrane-cytoplasm, no gene assigned. pseudo-reaction part of the SLIMEr formalism (PR #112); units in mg/gDWh
- phosphatidylcholine backbone (s_3711) ⇌ phosphatidylcholine backbone (s_1346) in the cytoplasm. phosphatidylcholine transport, ER membrane-cytoplasm, no gene assigned. pseudo-reaction part of the SLIMEr formalism (PR #112); units in mg/gDWh
- phosphatidylethanolamine backbone (s_3712) ⇌ phosphatidylethanolamine backbone (s_1351) in the cytoplasm. phosphatidylethanolamine transport, ER membrane-cytoplasm, no gene assigned. pseudo-reaction part of the SLIMEr formalism (PR #112); units in mg/gDWh
- triglyceride backbone (s_3713) ⇌ triglyceride backbone (s_1524) in the cytoplasm. triglyceride transport, ER membrane-cytoplasm, no gene assigned. pseudo-reaction part of the SLIMEr formalism (PR #112); units in mg/gDWh
- phosphatidate backbone (s_3730) → phosphatidate backbone (s_3731) in the cytoplasm. phosphatidate transport, no gene assigned. pseudo-reaction part of the SLIMEr formalism (PR #112); units in mg/gDWh
- diglyceride backbone (s_3732) → diglyceride backbone (s_3733) in the cytoplasm. diglyceride transport, no gene assigned. pseudo-reaction part of the SLIMEr formalism (PR #112); units in mg/gDWh
- sn-2-acyl-1-lysophosphatidylinositol backbone (s_3734) → sn-2-acyl-1-lysophosphatidylinositol backbone (s_3735) in the cytoplasm. sn-2-acyl-1-lysophosphatidylinositol transport, no gene assigned. pseudo-reaction part of the SLIMEr formalism (PR #112); units in mg/gDWh
- ATP (s_0434) + ADP (s_3987) ⇌ ADP (s_0394) + ATP (s_2831) in the cytoplasm. ATP transport, no gene assigned.

Subsystem: Transport [c, erm]